PEP-dependent transporter in an organism or community that the file does not name
Subsystem of SRR9220556.asm1 (Gibbons-Lab/2021_microbiome_course_data), a genome-scale metabolic model of an organism or community that the file does not name. It holds 5 reactions and 15 genes.
The model file names no subsystems; reactions are grouped by the subsystem or pathway that their identifiers have in BiGG, VMH, KEGG or MetaCyc, so a group may be only a fragment of its pathway.

reaction | equation | compartment | EC | gene rule | PMID
CELLBpts_2 | Cellobiose [extracellular space] + 2 H+ [cytosol] + Phosphoenolpyruvate [cytosol] -> Cellobiose 6 phosphate C12H21O14P [cytosol] + Pyruvate [cytosol] | several | - | k141_129_53 or (k141_129_53 and k141_129_54) or (k141_129_52 and k141_178_161 and k141_178_162) or (k141_129_53 and k141_178_161 and k141_178_163) | -
DACHpts | Diacetylchitobiose [extracellular space] + Phosphoenolpyruvate [cytosol] -> Diacetylchitobiose-6-phosphate [cytosol] + Pyruvate [cytosol] | several | - | k141_129_54 and k141_178_162 and k141_178_163 | -
GLCADpts | Alpha D-glucose [extracellular space] + Phosphoenolpyruvate [cytosol] -> Alpha-D-glucose 6 phosphate [cytosol] + Pyruvate [cytosol] | several | - | k141_186_51 or k141_85_26 or (k141_129_108 and k141_86_144) or (k141_85_26 and k141_86_144) | -
D-sorbitol transport via PEP:Pyr PTS | Phosphoenolpyruvate [cytosol] + D-Sorbitol [extracellular space] -> Pyruvate [cytosol] + D-Sorbitol 6-phosphate [cytosol] | several | - | k141_86_143 or (k141_68_44 and k141_68_45) or (k141_68_43 and k141_68_44 and k141_68_45) | -
TGTpts | Phosphoenolpyruvate [cytosol] + Tagatose [extracellular space] -> Pyruvate [cytosol] + D-Tagatose 6-phosphate [cytosol] | several | - | k141_139_118 | -